2-methylcitrate cycle I in Stanieria cyanosphaera
Subsystem of Stanieria-Cyanosphaera (paromita98/RECONSTRUCTION-OF-GENOME-SCALE-METABOLIC-MODEL), a genome-scale metabolic model of Stanieria cyanosphaera. It holds 5 reactions and 3 genes.

1. Propanoate:CoA ligase (AMP-forming), EC 6.2.1.17
   ATP + CoA + Propionate -> PPi + H+ + AMP + Propionyl-CoA  (cytosol)
   Genes: NC_019748_1_3292779_3294656

2. propanoyl-CoA:oxaloacetate C-propanoyltransferase (thioester-hydrolysing, 1-carboxyethyl-forming), EC 2.3.3.5, 4.1.3.31
   H2O + Oxaloacetate + Propionyl-CoA -> H+ + CoA + 2-Methylcitrate  (cytosol)
   Genes: NC_019748_1_1416239_1415154

3. ATP:propanoate adenylyltransferase, EC 6.2.1.17
   ATP + Propionate -> PPi + Propionyladenylate  (cytosol)
   Genes: NC_019748_1_3292779_3294656

4. Propionyladenylate:CoA propionyltransferase, EC 6.2.1.17
   CoA + Propionyladenylate -> H+ + AMP + Propionyl-CoA  (cytosol)
   Genes: NC_019748_1_3292779_3294656

5. (2S,3R)-3-Hydroxybutane-1,2,3-tricarboxylate hydro-lyase, EC 4.2.1.99
   Methylisocitrate <-> H2O + cis-2-Methylaconitate  (cytosol)
   Genes: NC_019748_1_3231240_3233834

Genes: NC_019748_1_3292779_3294656, NC_019748_1_1416239_1415154, NC_019748_1_3231240_3233834